Pyrimidine metabolism in Acinetobacter baumannii strain 470.3347
Subsystem of iCN718 strain model 470.3347, a genome-scale metabolic model of Acinetobacter baumannii strain 470.3347. It holds 27 reactions and 15 genes.

1. DTMP kinase, EC 2.7.4.12, 2.7.4.13, 2.7.4.9
   ATP C10H12N5O13P3 + DTMP C10H13N2O8P <-> ADP C10H12N5O10P2 + DTDP C10H13N2O11P2  (cytosol)
   Genes: ABAYE0933

2. Nucleoside-diphosphate kinase (ATP:dTDP), EC 2.7.4.6
   ATP C10H12N5O13P3 + DTDP C10H13N2O11P2 <-> ADP C10H12N5O10P2 + DTTP C10H13N2O14P3  (cytosol)
   Genes: ABAYE3267

3. Cytidylate kinase (CMP), EC 2.7.4.14, 2.7.4.25
   ATP C10H12N5O13P3 + CMP C9H12N3O8P <-> ADP C10H12N5O10P2 + CDP C9H12N3O11P2  (cytosol)
   Genes: ABAYE2062

4. Nucleoside-diphosphate kinase (ATP:CDP), EC 2.7.4.6
   ATP C10H12N5O13P3 + CDP C9H12N3O11P2 <-> ADP C10H12N5O10P2 + CTP C9H12N3O14P3  (cytosol)
   Genes: ABAYE3267

5. DCTP deaminase, EC 3.5.4.13
   CTP C9H12N3O14P3 + H2O + H+ -> Ammonium + UTP C9H11N2O15P3  (cytosol)
   Genes: ABAYE3025

6. CTP synthase (glutamine), EC 6.3.4.2
   ATP C10H12N5O13P3 + L-Glutamine + H2O + UTP C9H11N2O15P3 -> ADP C10H12N5O10P2 + CTP C9H12N3O14P3 + L-Glutamate + 2 H+ + Phosphate  (cytosol)
   Genes: pyrG [ABAYE1667]

7. Nucleoside triphosphate pyrophosphorylase (utp), EC 3.6.1.8, 3.6.1.9
   H2O + UTP C9H11N2O15P3 -> H+ + Diphosphate + UMP C9H11N2O9P  (cytosol)
   Genes: ABAYE3179

8. Uracil phosphoribosyltransferase, EC 2.4.2.9
   5-Phospho-alpha-D-ribose 1-diphosphate + Uracil <-> Diphosphate + UMP C9H11N2O9P  (cytosol)
   Genes: ABAYE3047

9. 5'-nucleotidase (UMP), EC 3.1.3.5
   H2O + UMP C9H11N2O9P -> Phosphate + Uridine  (cytosol)
   Genes: ABAYE1047 or ABAYE1886

10. Ribonucleoside-diphosphate reductase (CDP), EC 1.17.4.1
   CDP C9H12N3O11P2 + Reduced thioredoxin -> DCDP C9H12N3O10P2 + H2O + Oxidized thioredoxin  (cytosol)
   Genes: ABAYE3065 and ABAYE3067

11. Nucleoside-diphosphate kinase (ATP:dCDP), EC 2.7.4.6
   ATP C10H12N5O13P3 + DCDP C9H12N3O10P2 <-> ADP C10H12N5O10P2 + DCTP C9H12N3O13P3  (cytosol)
   Genes: ABAYE3267

12. DCTP deaminase, EC 3.5.4.13
   DCTP C9H12N3O13P3 + H2O + H+ -> DUTP C9H11N2O14P3 + Ammonium  (cytosol)
   Genes: ABAYE3025

13. Nucleoside-diphosphate kinase (ATP:dUDP), EC 2.7.4.6
   ATP C10H12N5O13P3 + DUDP C9H11N2O11P2 <-> ADP C10H12N5O10P2 + DUTP C9H11N2O14P3  (cytosol)
   Genes: ABAYE3267

14. DUTP diphosphatase, EC 3.6.1.-, 3.6.1.23, 3.6.1.9
   DUTP C9H11N2O14P3 + H2O -> DUMP C9H11N2O8P + H+ + Diphosphate  (cytosol)
   Genes: ABAYE3179 or ABAYE2929

15. Uridylate kinase (dUMP), EC 2.7.4.13, 2.7.4.4, 2.7.4.9
   ATP C10H12N5O13P3 + DUMP C9H11N2O8P <-> ADP C10H12N5O10P2 + DUDP C9H11N2O11P2  (cytosol)
   Genes: ABAYE0933

16. Cytidylate kinase (dCMP), EC 2.7.4.13, 2.7.4.14, 2.7.4.25
   ATP C10H12N5O13P3 + DCMP C9H12N3O7P <-> ADP C10H12N5O10P2 + DCDP C9H12N3O10P2  (cytosol)
   Genes: ABAYE2062

17. Thioredoxin reductase (NADPH), EC 1.6.4.5, 1.8.1.9
   H+ + NADPH + Oxidized thioredoxin -> NADP+ + Reduced thioredoxin  (cytosol)
   Genes: ABAYE2940 or ABAYE3661

18. Ribonucleoside-diphosphate reductase (UDP), EC 1.17.4.1
   Reduced thioredoxin + UDP C9H11N2O12P2 -> DUDP C9H11N2O11P2 + H2O + Oxidized thioredoxin  (cytosol)
   Genes: ABAYE3065 and ABAYE3067

19. Deoxyuridine phosphorylase, EC 2.4.2.1, 2.4.2.2, 2.4.2.3
   Deoxyuridine + Phosphate -> 2-Deoxy-D-ribose 1-phosphate + Uracil  (cytosol)

20. Pseudouridylate synthase
   2 H+ + Alpha-D-Ribose 5-phosphate + Uracil <-> H2O + Pseudouridine 5 phosphate C9H11N2O9P  (cytosol)
   Genes: ABAYE1445

21. Cytosine deaminase, EC 3.5.4.1
   Cytosine + H2O + H+ <-> Ammonium + Uracil  (cytosol)

22. 5'-nucleotidase (CMP), EC 3.1.3.5, 3.1.3.91
   CMP C9H12N3O8P + H2O -> Cytidine + Phosphate  (cytosol)
   Genes: ABAYE1047 or ABAYE1886

23. Cytidine deaminase, EC 3.5.4.5
   Cytidine + H2O + H+ -> Ammonium + Uridine  (cytosol)

24. 5'-nucleotidase (dCMP), EC 3.1.3.5, 3.1.3.89
   DCMP C9H12N3O7P + H2O -> Deoxycytidine + Phosphate  (cytosol)
   Genes: ABAYE1047 or ABAYE1886

25. 5'-nucleotidase (dTMP), EC 3.1.3.35, 3.1.3.5, 3.1.3.89
   DTMP C10H13N2O8P + H2O -> Phosphate + Thymidine C10H14N2O5  (cytosol)
   Genes: ABAYE1047 or ABAYE1886

26. Thymidine phosphorylase, EC 2.4.2.2, 2.4.2.4
   Phosphate + Thymidine C10H14N2O5 -> 2-Deoxy-D-ribose 1-phosphate + Thymine C5H6N2O2  (cytosol)

27. 5-Methylcytosine aminohydrolase, EC 3.5.4.1
   5-Methylcytosine + H2O + H+ -> Ammonium + Thymine C5H6N2O2  (cytosol)